# Sulfur metabolism - Exiguobacterium sp. AT1b
KEGG pathway eat00920
Organism: Exiguobacterium sp. AT1b (Prokaryotes > Bacteria > Bacilli > Exiguobacterium)
Derived from the reference map by orthology, which does not show that the pathway is active here.
Class: Metabolism > Energy metabolism

Cysteine biosynthesis, serine => cysteine (module M00021, complete in this genome)
1) L-Serine => O-Acetyl-L-serine. L-Serine + Acetyl-CoA <=> O-Acetyl-L-serine + CoA (R00586, EC 2.3.1.30). Catalysed by serine O-acetyltransferase: EAT1b_1655.
2) O-Acetyl-L-serine + Hydrogen sulfide => L-Cysteine. O-Acetyl-L-serine + Hydrogen sulfide <=> L-Cysteine + Acetate (R00897, EC 2.5.1.47). Catalysed by cysteine synthase: EAT1b_1673.

Further reactions
Thiosulfate => Tetrathionate. 2 Thiosulfate + Decylubiquinone <=> Tetrathionate + Decylubiquinol (R07177, EC 1.8.5.2). Catalysed by thiosulfate dehydrogenase (quinone) large subunit: EAT1b_1946.
3'-Phosphoadenylyl sulfate => Adenylyl sulfate. 3'-Phosphoadenylyl sulfate + H2O <=> Adenylyl sulfate + Orthophosphate (R00508, EC 3.1.3.7). Catalysed by bifunctional oligoribonuclease and PAP phosphatase NrnA: EAT1b_0676.
L-Homocysteine => Hydrogen sulfide. L-Homocysteine + H2O <=> Hydrogen sulfide + Ammonia + 2-Oxobutanoate (R01283, EC 4.4.1.2). Catalysed by cystathionine gamma-lyase / homocysteine desulfhydrase: EAT1b_0608.
Thiosulfate => Sulfite. Thiosulfate + Cyanide ion <=> Sulfite + Thiocyanate (R01931, EC 2.8.1.1). Catalysed by thiosulfate/3-mercaptopyruvate sulfurtransferase: EAT1b_2437.

Modules complete in this genome
Cysteine biosynthesis, serine => cysteine (M00021)
